MetaCyc:gamma-glutamyl cycle (plant pathway) in an organism or community that the file does not name
Subsystem of Model Exported from COBRA Toolbox (emilpaulitz/PCM), a genome-scale metabolic model of an organism or community that the file does not name. It holds 4 reactions and 5 genes.

reaction | equation | compartment | EC | gene rule | PMID
R00899: L-cysteinylglycine dipeptidase | H2O, water + Cys-Gly -> Glycine + Cysteine | chloroplast | 3.4.11.1, 3.4.11.2, 3.4.11.23, 3.4.13.- | LOC100838708 or LOC112272028 | -
R00497: gamma-L-glutamyl-L-cysteine:glycine ligase (ADP-forming) | Adenosine 5-triphosphate + Glycine + gamma-L-Glutamyl-L-cysteine -> Adenosine 5-diphosphate + Orthophosphate + Glutathione + 2 H+, proton | chloroplast | 6.3.2.3 | - | -
R00894: L-glutamate:L-cysteine gamma-ligase (ADP-forming) | Adenosine 5-triphosphate + Glutamate + Cysteine -> Adenosine 5-diphosphate + Orthophosphate + gamma-L-Glutamyl-L-cysteine | chloroplast | 6.3.2.2 | lcl_NC_016132.3_prot_XP_003569058.1_5101 | -
R00251: 5-oxo-L-proline amidohydrolase (ATP-hydrolysing) | 2 H2O, water + Adenosine 5-triphosphate + 5-Oxoproline -> Adenosine 5-diphosphate + Orthophosphate + Glutamate + 2 H+, proton | chloroplast | 3.5.2.9 | Potri.017G124400 or Potri.004G091000 | -